Peptidoglycan biosynthesis in Prevotella sp. CAG:1124 (metagenomic species pangenome msp_0568)
Subsystem of Gut microbiome atlas model msp_0568, a genome-scale metabolic model of Prevotella sp. CAG:1124 (metagenomic species pangenome msp_0568). It holds 10 reactions.
The model file names no subsystems; reactions are grouped by the subsystem or pathway that their identifiers have in BiGG, VMH, KEGG or MetaCyc, so a group may be only a fragment of its pathway.

reaction | equation | compartment | EC | gene rule | PMID
rxn02009: UDP-N-acetylmuramoyl-L-alanyl-D-glutamate:L-lysine ligase | ATP + L-Lysine + UDP-N-acetylmuramoyl-L-alanyl-D-glutamate => ADP + Phosphate + H+ + UDP-N-acetylmuramoyl-L-alanyl-D-glutamyl-L-lysine | cytosol | 6.3.2.7 | - | -
rxn03140: UDP-N-acetylmuramoyl-L-alanyl-D-glutamyl-L-lysine:alanyl-D-alanine | ATP + Ala-Ala + UDP-N-acetylmuramoyl-L-alanyl-D-glutamyl-L-lysine => ADP + Phosphate + H+ + UDP-N-acetylmuramoyl-L-alanyl-D-glutamyl-L-lysyl-D-alanyl-D-alanine | cytosol | 6.3.2.10 | - | -
rxn02010: UDP-N-acetylmuramoyl-L-alanyl-D-glutamate:L-lysine ligase | ATP + L-Lysine + UDP-N-acetylmuramoyl-L-alanyl-D-glutamate => ADP + Phosphate + H+ + UDP-N-acetylmuramoyl-L-alanyl-gamma-D-glutamyl-L-lysine | cytosol | 6.3.2.7 | - | -
rxn03141: UDP-N-acetylmuramoyl-L-alanyl-D-glutamyl-L-lysine:alanyl-D-alanine | ATP + Ala-Ala + UDP-N-acetylmuramoyl-L-alanyl-gamma-D-glutamyl-L-lysine => ADP + Phosphate + H+ + UDPMurAc(oyl-L-Ala-D-gamma-Glu-L-Lys-D-Ala-D-Ala) | cytosol | 6.3.2.10 | - | -
rxn03903: UDPMurAc(oyl-L-Ala-D-gamma-Glu-L-Lys-D-Ala-D-Ala):undecaprenyl- | Undecaprenylphosphate + UDPMurAc(oyl-L-Ala-D-gamma-Glu-L-Lys-D-Ala-D-Ala) <=> UMP + MurAc(oyl-L-Ala-D-gamma-Glu-L-Lys-D-Ala-D-Ala)-diphospho- undecaprenol | cytosol | 2.7.8.13 | - | -
rxn03904: UDPMurAc(oyl-L-Ala-D-gamma-Glu-L-Lys-D-Ala-D-Ala):undecaprenyl- | Undecaprenylphosphate + UDP-N-acetylmuramoyl-L-alanyl-D-glutamyl-6-carboxy-L-lysyl-D-alanyl- D-alanine <=> UMP + Undecaprenyl-diphospho-N-acetylmuramoyl-L-alanyl-D-glutamyl-meso-2-6-diaminopimeloyl-D-alanyl-D-alanine | cytosol | 2.7.8.13 | - | -
rxn03408: UDP-N-acetylglucosamine-N-acetylmuramyl-(pentapeptide)pyrophosphoryl-undecaprenol N-acetylglucosamine transferase | UDP-N-acetylglucosamine + Undecaprenyl-diphospho-N-acetylmuramoyl-L-alanyl-D-glutamyl-meso-2-6-diaminopimeloyl-D-alanyl-D-alanine <=> UDP + Undecaprenyl-diphospho-N-acetylmuramoyl--N-acetylglucosamine-L-ala-D-glu-meso-2-6-diaminopimeloyl-D-ala-D-ala | cytosol | 2.4.1.227 | - | -
rxn03933: UDP-N-acetylglucosamine-N-acetylmuramyl-(pentapeptide)pyrophosphoryl-undecaprenol N-acetylglucosamine transferase | UDP-N-acetylglucosamine + MurAc(oyl-L-Ala-D-gamma-Glu-L-Lys-D-Ala-D-Ala)-diphospho- undecaprenol <=> UDP + Undecaprenyl-diphospho-N-acetylmuramoyl-(N-acetylglucosamine)-L-alanyl-gamma-D-glutamyl-L-lysyl-D-alanyl-D-alanine | cytosol | 2.4.1.227 | - | -
rxn03407: Undecaprenyl-diphospho-N-acetylmuramoyl-(N-acetylglucosamine)- | ATP + NH3 + Undecaprenyl-diphospho-N-acetylmuramoyl-(N-acetylglucosamine)-L-alanyl-gamma-D-glutamyl-L-lysyl-D-alanyl-D-alanine => ADP + Phosphate + H+ + Undecaprenyl-diphospho-N-acetylmuramoyl-(N-acetylglucosamine)-L-alanyl-D-isoglutaminyl-L-lysyl-D-alanyl-D-alanine | cytosol | 6.3.1.2 | - | -
rxn03901: Undecaprenyl-diphosphate phosphohydrolase | H2O + Bactoprenyl diphosphate => Phosphate + H+ + Undecaprenylphosphate | cytosol | 3.6.1.27 | - | -